Pentose phosphate pathway in Acinetobacter baumannii (strain 1656-2)
Subsystem of Path2Models BMID000000141895, a genome-scale metabolic model of Acinetobacter baumannii (strain 1656-2). It holds 20 reactions and 18 genes.
The model assigns no subsystems; reactions are grouped by the KEGG pathway of their KEGG reaction, so a group may be only a fragment of its pathway. Arrows are two-way because the pipeline did not curate directions.

reaction | equation | compartment | EC | gene rule | PMID
MNXR2184_i: D-fructose-1,6-bisphosphate D-glyceraldehyde-3-phosphate-lyase (glycerone-phosphate-forming) | D-fructofuranose 1,6-bisphosphate(4-) ⇌ D-glyceraldehyde 3-phosphate + glycerone phosphate | intracellular | 4.1.2.13 | ABK1_2051 | -
MNXR1488_i: 2-dehydro-3-deoxy-D-gluconate-6-phosphate D-glyceraldehyde-3-phosphate-lyase | pyruvate + D-glyceraldehyde 3-phosphate ⇌ 2-dehydro-3-deoxy-6-phosphonato-D-gluconate(3-) | intracellular | 4.1.2.-, 4.1.2.14 | ABK1_0527 | -
MNXR1874_i: 6-Phospho-D-gluconate hydro-lyase(2-dehydro-3-deoxy-6-phospho-D-gluconate-forming) | H2O + 2-dehydro-3-deoxy-6-phosphonato-D-gluconate(3-) ⇌ 6-phosphonatooxy-D-gluconate | intracellular | 4.2.1.12 | ABK1_0526 | -
MNXR2794_i: ATP:D-Gluconate 6-phosphotransferase | H(+) + 6-phosphonatooxy-D-gluconate + ADP ⇌ ATP + D-gluconate | intracellular | 2.7.1.12 | ABK1_0529 | -
MNXR6884_i: D-gluconate:NADP+ 2-oxidoreductase | H(+) + 2-dehydro-D-gluconate + NADPH ⇌ D-gluconate + NADP(+) | intracellular | 1.1.1.215 | ABK1_1238 | -
MNXR59281_i: D-Gluconate:(acceptor) 2-oxidoreductase | H(+) + D-gluconate + FAD ⇌ H(+) + FADH2 + 2-dehydro-D-gluconate | intracellular | 1.1.99.3 | ABK1_1238 | -
MNXR56324_i: Sedoheptulose-7-phosphate:D-glyceraldehyde-3-phosphate glycolaldehyde transferase | sedoheptulose 7-phosphate(2-) + D-glyceraldehyde 3-phosphate ⇌ D-xylulose 5-phosphate(2-) + D-ribose 5-phosphate | intracellular | 2.2.1.1 | ABK1_0955 or ABK1_0956 or ABK1_2025 | -
MNXR55861_i: ATP:D-ribose-5-phosphate diphosphotransferase | H(+) + AMP + 5-phosphoribosyl diphosphate ⇌ ATP + D-ribose 5-phosphate | intracellular | 2.7.6.1 | ABK1_0826 or ABK1_2330 | -
MNXR55894_i: D-ribose-5-phosphate aldose-ketose-isomerase | D-ribulose 5-phosphate(2-) ⇌ D-ribose 5-phosphate | intracellular | 5.3.1.20, 5.3.1.6 | ABK1_2493 | -
MNXR55844_i: D-Ribose 1,5-phosphomutase | alpha-D-ribose 1-phosphate(2-) ⇌ D-ribose 5-phosphate | intracellular | 5.4.2.2, 5.4.2.7 | ABK1_0875 | -
MNXR4653_i: D-Ribulose-5-phosphate 3-epimerase | D-xylulose 5-phosphate(2-) ⇌ D-ribulose 5-phosphate(2-) | intracellular | 5.1.3.1 | ABK1_0686 | -
MNXR35646_i: D-Fructose 6-phosphate:D-glyceraldehyde-3-phosphate glycolaldehyde transferase | D-xylulose 5-phosphate(2-) + D-erythrose 4-phosphate(2-) ⇌ D-glyceraldehyde 3-phosphate + beta-D-fructofuranose 6-phosphate(2-) | intracellular | 2.2.1.1 | ABK1_0955 or ABK1_0956 or ABK1_2025 | -
MNXR35645_i: sedoheptulose-7-phosphate:D-glyceraldehyde-3-phosphate glyceronetransferase | D-erythrose 4-phosphate(2-) + beta-D-fructofuranose 6-phosphate(2-) ⇌ sedoheptulose 7-phosphate(2-) + D-glyceraldehyde 3-phosphate | intracellular | 2.2.1.2 | ABK1_1476 | -
MNXR39683_i: D-Fructose-1,6-bisphosphate 1-phosphohydrolase | H2O + D-fructofuranose 1,6-bisphosphate(4-) ⇌ beta-D-fructofuranose 6-phosphate(2-) + phosphate | intracellular | 3.1.3.11 | ABK1_2892 | -
MNXR35757_i: alpha-D-Glucose 6-phosphate ketol-isomerase | beta-D-fructofuranose 6-phosphate(2-) ⇌ alpha-D-glucose 6-phosphate(2-) | intracellular | 5.3.1.9 | ABK1_0102 | -
MNXR6501_i: alpha-D-Glucose 6-phosphate ketol-isomerase | alpha-D-glucose 6-phosphate(2-) ⇌ beta-D-glucose 6-phosphate(2-) | intracellular | 5.1.3.15, 5.3.1.9 | ABK1_0102 | -
MNXR39694_i: ATP:D-fructose-6-phosphate 1-phosphotransferase | H(+) + D-fructofuranose 1,6-bisphosphate(4-) + ADP ⇌ ATP + beta-D-fructofuranose 6-phosphate(2-) | intracellular | 2.7.1.11 | ABK1_2892 | -
MNXR39702_i: ADP:D-fructose-6-phosphate 1-phosphotransferase | H(+) + AMP + D-fructofuranose 1,6-bisphosphate(4-) ⇌ ADP + beta-D-fructofuranose 6-phosphate(2-) | intracellular | 2.7.1.146 | ABK1_2892 | -
MNXR36337_i: D-glucose:ubiquinone oxidoreductase | D-glucono-1,5-lactone + Ubiquinol ⇌ D-glucopyranose + Ubiquinone | intracellular | 1.1.5.2 | ABK1_2535 or ABK1_3148 | -
MNXR56635_i: D-glucose:acceptor 1-oxidoreductase | AH2 + D-glucono-1,5-lactone ⇌ D-glucopyranose + an oxidized electron acceptor | intracellular | 1.1.99.10, 1.1.99.35 | ABK1_2535 or ABK1_3148 | -